YL2 (AGStecher/OMM12-Resource): tetradecanoate biosynthesis (mitochondria)
Organism: Bifidobacterium animalis
28 reactions and 2 genes.

reaction | equation | compartment | EC | gene rule | PMID
rxn05330_c0: (3R)-3-Hydroxybutanoyl-[acyl-carrier-protein] hydro-lyase | D-3-Hydroxyhexanoyl-[acp] ⇌ H2O + (2E)-Hexenoyl-[acp] | cytosol | 2.3.1.86 | QQQ90614_1 | -
rxn05357_c0: Hexanoyl-[acyl-carrier protein]:oxoacyl- and enoyl-reducing and thioester-hydrolysing) | H+ + NADPH + (2E)-Hexenoyl-[acp] → NADP + Hexanoyl-ACP | cytosol | 2.3.1.86, 2.3.1.85 | QQQ90614_1 | -
rxn05350_c0: hexanoyl-[acyl-carrier protein]:malonyl-[acyl-carrier-protein] C-acyltransferase (decarboxylating) | H+ + Hexanoyl-ACP + Malonyl-acyl-carrierprotein- → CO2 + 3-oxooctanoyl-acp + ACP | cytosol | 2.3.1.86 | QQQ90614_1 | -
rxn05341_c0: (3R)-3-Hydroxyoctanoyl-[acyl-carrier-protein]:NADP+ oxidoreductase | NADP + (R)-3-Hydroxyoctanoyl-[acyl-carrier protein] ⇌ H+ + NADPH + 3-oxooctanoyl-acp | cytosol | 2.3.1.86 | QQQ90614_1 | -
rxn05332_c0: (3R)-3-Hydroxypalmitoyl-[acyl-carrier-protein] hydro-lyase | R-3-hydroxypalmitoyl-acyl-carrierprotein- ⇌ H2O + (2E)-Hexadecenoyl-[acp] | cytosol | 2.3.1.86 | QQQ90614_1 | -
rxn05334_c0: (3R)-3-Hydroxybutanoyl-[acyl-carrier-protein] hydro-lyase | (R)-3-Hydroxyoctanoyl-[acyl-carrier protein] → H2O + (2E)-Octenoyl-[acp] | cytosol | 2.3.1.86 | QQQ90614_1 | -
rxn05352_c0: Octanoyl-[acyl-carrier protein]:malonyl-CoA C-acyltransferase(decarboxylating, oxoacyl- and enoyl-reducing and thioester-hydrolysing) | H+ + NADPH + (2E)-Octenoyl-[acp] → NADP + Octanoyl-ACP | cytosol | 2.3.1.86, 2.3.1.85 | QQQ90614_1 | -
rxn05343_c0: Octanoyl-[acyl-carrier protein]:malonyl-[acyl-carrier-protein] C-acyltransferase (decarboxylating) | H+ + Octanoyl-ACP + Malonyl-acyl-carrierprotein- → CO2 + 3-oxodecanoyl-acp + ACP | cytosol | 2.3.1.86 | QQQ90614_1 | -
rxn05338_c0: (3R)-3-Hydroxydecanoyl-[acyl-carrier-protein]:NADP+ oxidoreductase | H+ + NADPH + 3-oxodecanoyl-acp → NADP + (R)-3-Hydroxydecanoyl-[acyl-carrier protein] | cytosol | 2.3.1.86 | QQQ90614_1 | -
rxn05333_c0: (3R)-3-Hydroxybutanoyl-[acyl-carrier-protein] hydro-lyase | (R)-3-Hydroxydecanoyl-[acyl-carrier protein] ⇌ H2O + (2E)-Decenoyl-[acp] | cytosol | 2.3.1.86 | QQQ90614_1 | -
rxn08438_c0: fatty-acyl-ACP hydrolase | H2O + Octanoyl-ACP → H+ + ACP + octanoate | cytosol | 3.1.2.14 | - | -
rxn05335_c0: (3R)-3-Hydroxypalmitoyl-[acyl-carrier-protein] hydro-lyase | HMA ⇌ H2O + (2E)-Tetradecenoyl-[acp] | cytosol | 2.3.1.86 | QQQ90614_1 | -
rxn05336_c0: (3R)-3-Hydroxypalmitoyl-[acyl-carrier-protein]:NADP+ oxidoreductase | NADP + R-3-hydroxypalmitoyl-acyl-carrierprotein- ⇌ H+ + NADPH + 3-oxohexadecanoyl-acp | cytosol | 2.3.1.86 | QQQ90614_1 | -
rxn05337_c0: (3R)-3-Hydroxyhexanoyl-[acyl-carrier-protein]:NADP+ oxidoreductase | NADP + D-3-Hydroxyhexanoyl-[acp] ⇌ H+ + NADPH + 3-Oxohexanoyl-[acp] | cytosol | 2.3.1.86 | QQQ90614_1 | -
rxn05339_c0: (3R)-3-Hydroxybutanoyl-[acyl-carrier protein]:NADP+ oxidoreductase | NADP + (R)-3-Hydroxybutanoyl-[acyl-carrier protein] ⇌ H+ + NADPH + Acetoacetyl-ACP | cytosol | 2.3.1.86 | QQQ90614_1 | -
rxn05340_c0: (3R)-3-Hydroxydodecanoyl-[acyl-carrier-protein]:NADP+ oxidoreductase | NADP + D-3-Hydroxydodecanoyl-[acp] ⇌ H+ + NADPH + 3-oxododecanoyl-acp | cytosol | 2.3.1.86 | QQQ90614_1 | -
rxn05342_c0: (3R)-3-Hydroxytetradecanoyl-[acyl-carrier-protein]:NADP+ oxidoreductase | NADP + HMA ⇌ H+ + NADPH + 3-oxotetradecanoyl-acp | cytosol | 2.3.1.86 | QQQ90614_1 | -
rxn05344_c0: Tetradecanoyl-[acyl-carrier protein]:malonyl-[acyl-carrier-protein] C-acyltransferase (decarboxylating) | H+ + Myristoyl-ACP + Malonyl-acyl-carrierprotein- → CO2 + 3-oxohexadecanoyl-acp + ACP | cytosol | 2.3.1.86 | QQQ90614_1 | -
rxn05346_c0: butyryl-[acyl-carrier protein]:malonyl-[acyl-carrier-protein] C-acyltransferase (decarboxylating) | H+ + Butyryl-ACP + Malonyl-acyl-carrierprotein- → CO2 + 3-Oxohexanoyl-[acp] + ACP | cytosol | 2.3.1.86 | QQQ90614_1 | -
rxn05347_c0: Acyl-[acyl-carrier-protein]:malonyl-[acyl-carrier-protein] C-acyltransferase (decarboxylating) | H+ + Malonyl-acyl-carrierprotein- + Acetyl-ACP → CO2 + Acetoacetyl-ACP + ACP | cytosol | 2.3.1.86 | QQQ90614_1 | -
rxn05348_c0: Decanoyl-[acyl-carrier protein]:malonyl-[acyl-carrier-protein] C-acyltransferase (decarboxylating) | H+ + Decanoyl-ACP + Malonyl-acyl-carrierprotein- → CO2 + 3-oxododecanoyl-acp + ACP | cytosol | 2.3.1.86 | QQQ90614_1 | -
rxn05355_c0: Dodecanoyl-[acyl-carrier protein]: malonyl-CoA C-acyltransferase(decarboxylating, oxoacyl- and enoyl-reducing and thioester-hydrolysing) | H+ + NADPH + (2E)-Dodecenoyl-[acp] → NADP + Dodecanoyl-ACP | cytosol | 2.3.1.86, 2.3.1.85 | QQQ90614_1 | -
rxn05345_c0: dodecanoyl-[acyl-carrier-protein]:malonyl-[acyl-carrier-protein] C-acyltransferase (decarboxylating) | H+ + Dodecanoyl-ACP + Malonyl-acyl-carrierprotein- → CO2 + 3-oxotetradecanoyl-acp + ACP | cytosol | 2.3.1.86 | QQQ90614_1 | -
rxn06556_c0: Dodecanoyl-[acyl-carrier-protein] hydrolase | H2O + Dodecanoyl-ACP → H+ + ACP + ddca | cytosol | 3.1.2.21 | QQQ90002_1 | -
rxn08433_c0: fatty-acyl-ACP hydrolase | H2O + Decanoyl-ACP → H+ + ACP + Decanoate | cytosol | 3.1.2.14 | - | -
rxn08434_c0: fatty-acyl-ACP hydrolase | H2O + Myristoyl-ACP → H+ + ACP + Myristic acid | cytosol | 3.1.2.14 | - | -
rxn09456_c0: fatty-acyl-ACP hydrolase | H2O + Octadecanoyl-ACP → H+ + ACP + ocdca | cytosol | 3.1.2.14 | - | -
rxn34724_c0: RXN-9548 | H2O + Stearoyl-[acyl-carrier protein] → H+ + ACP + ocdca | cytosol | 3.1.2.14 | - | -